Cardiolipin Biosynthesis CL(a-13:0/i-21:0/i-13:0/i-13:0) (SMP0048288, PW049194)

Organism: Homo sapiens
Category: Disease

Description
Cardiolipin (CL) is an important component of the inner mitochondrial membrane where it constitutes about 20% of the total lipid composition. It is essential for the optimal function of numerous enzymes that are involved in mitochondrial energy metabolism. (Wikipedia) Cardiolipin biosynthesis occurs mainly in the mitochondria, but there also exists an alternative synthesis route for CDP-diacylglycerol that takes place in the endoplasmic reticulum. This second route may supplement this pathway. All membrane-localized enzymes are coloured dark green in the image. First, dihydroxyacetone phosphate (or glycerone phosphate) from glycolysis is used by the cytosolic enzyme glycerol-3-phosphate dehydrogenase [NAD(+)] to synthesize sn-glycerol 3-phosphate. Second, the mitochondrial outer membrane enzyme glycerol-3-phosphate acyltransferase esterifies an acyl-group to the sn-1 position of sn-glycerol 3-phosphate to form 1-acyl-sn-glycerol 3-phosphate (lysophosphatidic acid or LPA). Third, the enzyme 1-acyl-sn-glycerol-3-phosphate acyltransferase converts LPA into phosphatidic acid (PA or 1,2-diacyl-sn-glycerol 3-phosphate) by esterifying an acyl-group to the sn-2 position of the glycerol backbone. PA is then transferred to the inner mitochondrial membrane to continue cardiolipin synthesis. Fourth, magnesium-dependent phosphatidate cytidylyltransferase catalyzes the conversion of PA into CDP-diacylglycerol. Fifth, CDP-diacylglycerol--glycerol-3-phosphate 3-phosphatidyltransferase synthesizes phosphatidylglycerophosphate (PGP). Sixth, phosphatidylglycerophosphatase and protein-tyrosine phosphatase dephosphorylates PGP to form phosphatidylglycerol (PG). Last, cardiolipin synthase catalyzes the synthesis of cardiolipin by transferring a phosphatidyl group from a second CDP-diacylglycerol to PG. It requires a divalent metal cation cofactor. Newly synthesized cardiolipins undergo remodeling, a process carried out by the enzyme tafazzin. A mutated tafazzin gene disrupts this post-synthetic remodeling and causes Barth syndrome (BTHS), an X-linked human disease (PMID: 16973164). BTHS patients seem to lack acyl specificity and consequently, many potential cardiolipin species can exist (PMID: 16226238).

Reactions
1. NADH + Dihydroxyacetone phosphate + Hydrogen Ion => NAD + Glycerol 3-phosphate; catalyst: Glycerol-3-phosphate dehydrogenase [NAD(+)], cytoplasmic (GPD1)
2. Anteisotridecanoyl-CoA + Glycerol 3-phosphate => Coenzyme A + LPA(a-13:0/0:0); catalyst: Glycerol-3-phosphate acyltransferase 1, mitochondrial (GPAM)
3. Isoheneicosanoyl-CoA + LPA(a-13:0/0:0) => Coenzyme A + PA(a-13:0/i-21:0); catalyst: 1-acyl-sn-glycerol-3-phosphate acyltransferase epsilon (AGPAT5)
4. Cytidine triphosphate + PA(a-13:0/i-21:0) => CDP-DG(a-13:0/i-21:0) + Pyrophosphate; catalyst: Phosphatidate cytidylyltransferase 2 (CDS2); EC 2.7.7.41
5. CDP-DG(a-13:0/i-21:0) + Glycerol 3-phosphate => Cytidine monophosphate + PGP(a-13:0/i-21:0); catalyst: CDP-diacylglycerol--glycerol-3-phosphate 3-phosphatidyltransferase, mitochondrial (PGS1); EC 2.7.8.5
6. PGP(a-13:0/i-21:0) + Water => PG(a-13:0/i-21:0) + Phosphate; catalyst: Phosphatidylglycerophosphatase and protein-tyrosine phosphatase 1 (PTPMT1)
7. PG(a-13:0/i-21:0) + CDP-DG(i-13:0/i-13:0) => Cytidine monophosphate + CL(a-13:0/i-21:0/i-13:0/i-13:0); catalyst: Cardiolipin synthase (CRLS1)

Linked pathways
Glycolysis via Dihydroxyacetone phosphate

Proteins
Phosphatidate cytidylyltransferase 2 (CDS2, O95674); Cardiolipin synthase (CRLS1, Q9UJA2); CDP-diacylglycerol--glycerol-3-phosphate 3-phosphatidyltransferase, mitochondrial (PGS1, Q32NB8); Glycerol-3-phosphate acyltransferase 1, mitochondrial (GPAM, Q9HCL2); Glycerol-3-phosphate dehydrogenase [NAD(+)], cytoplasmic (GPD1, P21695); Phosphatidylglycerophosphatase and protein-tyrosine phosphatase 1 (PTPMT1, Q8WUK0); 1-acyl-sn-glycerol-3-phosphate acyltransferase epsilon (AGPAT5, Q9NUQ2)

Metabolites
Anteisotridecanoyl-CoA; CDP-DG(a-13:0/i-21:0); CDP-DG(i-13:0/i-13:0); CL(a-13:0/i-21:0/i-13:0/i-13:0); Coenzyme A; Cytidine monophosphate; Cytidine triphosphate; Dihydroxyacetone phosphate; Glycerol 3-phosphate; Hydrogen Ion; Isoheneicosanoyl-CoA; LPA(a-13:0/0:0); NAD; NADH; PA(a-13:0/i-21:0); PG(a-13:0/i-21:0); PGP(a-13:0/i-21:0); Phosphate; Pyrophosphate; Water

References
PMID 16678169, PMID 21173190, PMID 22409430, PMID 18238778, PMID 16460752, PMID 24549054, PMID 7772607, PMID 14702039, PMID 17974005